One subsystem of 2702.451 (emmamglass/bacterialvaginosis_interactions), a genome-scale metabolic model of Gardnerella vaginalis: 3 reactions and 3 genes.
The model file names no subsystems; reactions are grouped by the subsystem or pathway that their identifiers have in BiGG, VMH, KEGG or MetaCyc, so a group may be only a fragment of its pathway.
The model names genes by KEGG entries, such as gvg:HMPREF0421_20576. These are probably homologs, not this organism's own genes.

1. D-fructose-6-phosphate D-erythrose-4-phosphate-lyase (adding phosphate, acetyl-phosphate-forming), EC 4.1.2.22
   6-O-phosphonato-beta-D-fructofuranose + Phosphate -> Acetylphosphate + H2O + D-Erythrose4-phosphate  (cytosol)
   Genes: gvg:HMPREF0421_20576

2. Sedoheptulose 1,7-Bisphosphate D-Glyceraldehyde-3-Phosphate-Lyase, EC 4.1.2.-, 4.1.2.13
   Glycerone-phosphate + D-Erythrose4-phosphate <-> Sedoheptulose 1,7-bisphosphate  (cytosol)
   Genes: gva:HMPREF0424_0114

3. Transketolase, Putative, EC 2.2.1.1
   D-fructose-6-phosphate + Glyceraldehyde3-phosphate <-> D-Xylulose5-phosphate + D-Erythrose4-phosphate  (cytosol)
   Genes: gva:HMPREF0424_0902

Subsystem: Carbon fixation in photosynthetic organisms